1950478.0 (lanl/friendlyNets): Glycolysis / Gluconeogenesis
Organism: Bacteroidales bacterium UBA3290
14 reactions and 26 genes.
The model file names no subsystems; reactions are grouped by the subsystem or pathway that their identifiers have in BiGG, VMH, KEGG or MetaCyc, so a group may be only a fragment of its pathway.

1. ATP:oxaloacetate carboxy-lyase (transphosphorylating;phosphoenolpyruvate-forming) (rxn00247_c0), EC 4.1.1.49
   Oxaloacetate + ATP → CO2 + Phosphoenolpyruvate + ADP  (cytosol)
   Genes: MDA3822861.1

2. 2-phospho-D-glycerate hydro-lyase (phosphoenolpyruvate-forming) (rxn00459_c0), EC 4.2.1.11
   2-Phospho-D-glycerate ⇌ H2O + Phosphoenolpyruvate  (cytosol)
   Genes: MDA3821016.1

3. GTP:oxaloacetate carboxy-lyase (adding GTP;phosphoenolpyruvate-forming) (rxn00305_c0), EC 4.1.1.32
   Oxaloacetate + GTP → CO2 + GDP + Phosphoenolpyruvate  (cytosol)
   Genes: MDA3821823.1

4. (S)-Lactate:NAD+ oxidoreductase (rxn00499_c0), EC 1.1.1.27
   NAD + L-Lactate ⇌ NADH + Pyruvate + H+  (cytosol)
   Genes: MDA3822719.1

5. ATP:pyruvate 2-O-phosphotransferase (rxn00148_c0), EC 2.7.1.40
   ATP + Pyruvate → ADP + Phosphoenolpyruvate + H+  (cytosol)
   Genes: MDA3821695.1

6. pyruvate:thiamin diphosphate acetaldehydetransferase (decarboxylating) (rxn00011_c0), EC 1.2.4.1, 2.2.1.6, 4.1.1.1
   Pyruvate + TPP + H+ → 2-Hydroxyethyl-ThPP + CO2  (cytosol)
   Genes: MDA3824012.1 and (MDA3821356.1 or MDA3821849.1 or MDA3824011.1)

7. pyruvate:ferredoxin 2-oxidoreductase (CoA-acetylating) (rxn13974_c0), EC 1.2.7.-, 1.2.7.1
   CoA + Pyruvate + 2 Oxidizedferredoxin → CO2 + Acetyl-CoA + H+ + 2 Reducedferredoxin  (cytosol)
   Genes: MDA3822325.1 or MDA3822326.1 or MDA3822328.1

8. 2-Phospho-D-glycerate 2,3-phosphomutase (rxn01106_c0), EC 5.4.2.1, 5.4.2.11, 5.4.2.12
   2-Phospho-D-glycerate ⇌ 3-Phosphoglycerate  (cytosol)
   Genes: MDA3824223.1 or MDA3821491.1

9. ATP:3-phospho-D-glycerate 1-phosphotransferase (rxn01100_c0), EC 2.7.2.3
   3-Phosphoglycerate + ATP ⇌ 1,3-Bisphospho-D-glycerate + ADP  (cytosol)
   Genes: MDA3822579.1

10. Ethanol:NAD+ oxidoreductase (rxn00543_c0), EC 1.1.1.1, 1.1.1.71
   Ethanol + NAD ⇌ NADH + H+ + Acetaldehyde  (cytosol)
   Genes: MDA3821900.1 or MDA3821302.1 or MDA3823332.1 or MDA3824282.1

11. Acetaldehyde:NAD+ oxidoreductase (rxn00506_c0), EC 1.2.1.3, 1.2.1.5
   H2O + NAD + Acetaldehyde → NADH + Acetate + 2 H+  (cytosol)
   Genes: MDA3824290.1

12. Acetate:CoA ligase (ADP-forming) (rxn00172_c0), EC 6.2.1.13
   Acetate + ATP + CoA → ADP + Phosphate + Acetyl-CoA  (cytosol)
   Genes: MDA3823633.1 or MDA3822286.1

13. Acetaldehyde:NADP+ oxidoreductase (rxn00507_c0), EC 1.2.1.3, 1.2.1.4, 1.2.1.5
   H2O + NADP + Acetaldehyde ⇌ NADPH + Acetate + 2 H+  (cytosol)
   Genes: MDA3821123.1

14. D-glucose 1-epimerase (rxn01171_c0), EC 5.1.3.3
   D-Glucose ⇌ beta-D-Glucose  (cytosol)
   Genes: MDA3821354.1 or MDA3821352.1 or MDA3823710.1